Exchange and demand reactions in an organism or community that the file does not name
Subsystem of carve_gram_Btheta (inestm28/BioinformaticsDissertation2022), a genome-scale metabolic model of an organism or community that the file does not name. It holds 258 reactions.

Boundary reactions, cytosol, leaves the system: P-Cresol; S-Adenosyl-4-methylthio-2-oxobutanoate; Heme O C49H56FeN4O5; Lipoate (protein bound); Molybdate.

Boundary reactions, extracellular space, leaves the system: 1,4-alpha-D-glucan; 2-Aminoethylphosphonate; N 2 methyl 3 5 dinitrophenyl 4 methyl 3 5 dinitroaniline; 2 methyl butanoic acid; 2-Oxobutanoate; 2-Phosphoglycolate; 3,4-Dihydroxybenzoate; N N bis 3 5 dinitrotolyl amine; 3 AMP; 3 CMP; 3-Methylbutanoic acid; 3 UMP; 4-Aminobutanoate; 4-Amino-5-hydroxymethyl-2-methylpyrimidine; 4-Hydroxy-benzyl alcohol; 4-Hydroxybenzaldehyde; 4-Hydroxybenzoate; Trans 4 Hydroxy L proline; 4 Oxopentanoate; 5-Dehydro-D-gluconate; 5'-deoxyribose; 5-Methylthio-5-deoxy-D-ribulose 1-phosphate; L-alanine-D-glutamate-meso-2,6-diaminoheptanedioate; L-alanine-D-glutamate; L-alanine-L-glutamate; Alpha L Arabinan; 3 Hydroxy 4Z decenic acid; 3 hydroxyhexanoic acid; 3 hydroxyoctanoic acid; 3 Hydroxy 6 phenylhexanoic acid; 3 Hydroxy 5 phenylpentanoic acic; 3 Hydroxypentanoic acid; 4-aminobenzoate-glutamate; L Arabinitol; Acetate; Acetaldehyde; N-Acetyl-D-mannosamine; R Acetoin; Acetamide; Adenine; Adenosine; Ala L asp L; Ala L glu L; Ala-L-Thr-L; D-Alanine; L-Alanine; Ala-Gln; Ala-His; Ala-Leu; D-Alanyl-D-alanine; L-alanylglycine; Allantoin; N-Acetyl-D-glucosamine(anhydrous)N-Acetylmuramic acid; L-Arabinose; Alpha-L-Arabinan (3 subunits); L-Arginine; L-Asparagine; Arsenite; Arsenate; L-Aspartate; Biotin; Butyrate (n-C4:0); Benzoate; Cellobiose; Cys Gly; Choline; Choline sulfate; Citrate; Carboxymycobactin T (R=8 carbon, final carbon is carboxyl group); CO2; Carbon monoxide; Coenzyme A; L-Carnitine; Hydrogen cyanide; L-Cysteine; Cytidine; 2,3-dihydroxybenzoate; Deoxyadenosine; Decanoate (n-C10:0); Deoxycytidine; Deoxyguanosine; Dihydroxyacetone; Deoxyinosine; Dimethyl sulfide; Dimethyl sulfoxide; Deoxyribose; Deoxyuridine; Enterochelin; Ethanolamine; Ethanol; Formaldehyde; Iron(III) chelated carboxymycobactin T (R=8 carbon, final carbon is carboxyl group); Fe(III)dicitrate; 2-3-dihydroxybenzoylserine trimer-Fe-III; Ferrypyoverdine P putida KT2440 specific; Fe-enterobactin; Folate; Formate; L-Fucose; Fumarate; Sn-Glycero-3-phosphocholine; Glycerophosphoglycerol; Glycerophosphoserine; Beta D-Galactose; D-Galactose; Galactitol; D-Galacturonate; Glycolaldehyde; D-Glucuronate; L-Glutamine; L-Glutamate; Beta-1,3/1,4-glucan (Barley, n=4, Glc beta1->3,4 Glc); Beta-1,3/1,4-glucan (Barley, n=6, Glc beta1->3,4 Glc); Glutarate; Gly asn L; Gly asp L; Gly-Cys; Glycine; Gly-Gln; Gly glu L; Gly-Leu; Gly-Met; Gly-Phe; Gly pro L C7H12N2O3; Gly-Tyr; Glycine betaine; Glycerol 3-phosphate; Glycerol; Glycine-glycine-glutamine tripeptide; Oxidized glutathione; Reduced glutathione; Guanine; Hydrogen; Hydrogen peroxide; Hydrogen sulfide; Hydroxylamine; L-Histidine; Hexanoate (n-C6:0); Hypoxanthine; L-Isoleucine; Indole; Isobutyric acid; Iron bound extracellular staphyloferrin A; Iron bound extracellular staphyloferrin B; D-Lactate; Lactose; L-Leucine; Lipoate; Laminaribiose; L-Lysine.

Boundary reactions, extracellular space, leaves the system: Lysine-glutamine-glycine tripeptide; L-Lyxose; M-Xylene; L-Malate; Maltose; Mannotetraose; Methanol; Met L ala L C8H16N2O3S; D-Methionine; L-Methionine; L methionine R oxide; L Methionine S oxide; Methanesulfonate; Nitrous oxide; NMN; Nitrite; Nitrate; Nitric oxide; O2; Octadecenoate (n-C18:1); Octanoate (n-C8:0); Ornithine; Oxalate; P-methyltoluene; Phenylacetaldehyde; Phenylethyl alcohol; Phenethylamine; L-Phenylalanine; 7 Phenylheptanoic acid; Protoheme; 8 Phenyloctanoic acid; Pimelate; (R)-Pantothenate; Propionate (n-C3:0); Diphosphate; L-Proline; L-Prolinylglycine; Pentanoate; Putrescine; Pyridoxine; Pyoverdine P putida specific; Pyruvate; Raffinose; D-Ribose; Riboflavin C17H20N4O6; L-Rhamnose; Sulfur; Salmochelin-S2-Fe-III; Salmochelin-S4; Salmochelin-S4-Fe-III; Salmochelin-SX; D-Sorbitol; Selenate; L-Serine; Serine-glutamine-glycine tripeptide; Siroheme; Selenite; Sulfite; Spermidine; Staphyloferrin A; Staphyloferrin B; Succinate; D-tartrate; Taurine; Thiocyanate; Thiamin; L-Threonine; Thymine; Thymidine; 2 4 6 Trinitrotoluene; Toluene; L-Tryptophan; Thiosulfate; L-Tyrosine; Undecaprenyl diphosphate; Undecaprenyl phosphate; Uracil; Urea; Uridine; L-Valine; Xanthine; Xanthosine; Xylotriose; D-Xylose; Xylan (4 backbone units, 1 glcur side chain); Xylobiose.

Boundary reactions, extracellular space, both ways: Calcium; Chloride; Co2+; Copper; Fe2+; Iron (Fe3+); D-Glucose; H2O; H+; Potassium; Magnesium; Manganese; Molybdate; Ammonium; Phosphate; Sulfate; Zinc.